Thiamine metabolism in Clostridium botulinum A str Hall
Subsystem of AGORA2 Clostridium botulinum A str Hall, a genome-scale metabolic model of Clostridium botulinum A str Hall, version 2.01. It holds 11 reactions and 16 genes.

1. 4-amino-5-hydroxymethyl-2-methylpyrimidine synthetase
   5-amino-1-(5-phospho-D-ribosyl)imidazole + H2O -> 4-Amino-5-hydroxymethyl-2-methylpyrimidine + glycolaldehyde + 0.5 O2 + phosphate  (cytosol)
   Genes: g.1489.peg.1428
   MetaNetX MNXR80464

2. hydroxymethylpyrimidine kinase (ATP), EC 2.7.1.49
   4-Amino-5-hydroxymethyl-2-methylpyrimidine + ATP -> 4-Amino-2-methyl-5-phosphomethylpyrimidine + ADP + H+  (cytosol)
   Genes: 441771.4.peg.453 or 441771.4.peg.728
   MetaNetX MNXR2985

3. phosphomethylpyrimidine kinase, EC 2.7.4.7
   4-Amino-2-methyl-5-phosphomethylpyrimidine + ATP -> 2-Methyl-4-amino-5-hydroxymethylpyrimidine diphosphate + ADP  (cytosol)
   Genes: 441771.6.454_18.peg
   MetaNetX MNXR69768

4. thiamine-phosphate diphosphorylase, EC 2.5.1.3
   2-Methyl-4-amino-5-hydroxymethylpyrimidine diphosphate + 4-Methyl-5-(2-phosphoethyl)-thiazole + H+ -> Diphosphate + Thiamin monophosphate  (cytosol)
   Genes: 441771.4.peg.451
   MetaNetX MNXR55960

5. Thiamine-phosphate diphosphorylase
   2-Methyl-4-amino-5-hydroxymethylpyrimidine diphosphate + 4-Methyl-5-[2-(phosphonooxy)ethyl]-1,3-thiazole-2-carboxylate + 2 H+ <-> CO2 + Diphosphate + Thiamin monophosphate  (cytosol)
   Genes: 441771.6.452_5.peg

6. 4-amino-2-methyl-5-phosphomethylpyrimidine synthetase
   5-amino-1-(5-phospho-D-ribosyl)imidazole + H2O + NAD+ -> 4-Amino-2-methyl-5-phosphomethylpyrimidine + 2 Formate + 3 H+ + NADH  (cytosol)
   Genes: 441771.4.peg.2628
   MetaNetX MNXR68362

7. 4-amino-2-methyl-5-phosphomethylpyrimidine synthetase
   5-amino-1-(5-phospho-D-ribosyl)imidazole + S-Adenosyl-L-methionine -> 4-Amino-2-methyl-5-phosphomethylpyrimidine + carbon monoxide + 5-Deoxyadenosine + Formate + 2 H+ + L-methionine  (cytosol)
   Genes: 441771.6.2732_16.peg

8. thiazole phosphate synthesis
   ATP + L-cysteine + 1-deoxy-D-xylulose 5-phosphate + L-tyrosine -> 4-Hydroxy-benzyl alcohol + 4-Methyl-5-(2-phosphoethyl)-thiazole + L-alanine + AMP + CO2 + H2O + H+ + Diphosphate  (cytosol)
   Genes: g.1489.peg.1250 or g.1489.peg.249 or g.1489.peg.2578 or g.1489.peg.2318
   MetaNetX MNXR69971

9. Thiamin Pyrophosphokinase (Ec 2.7.6.2)
   ATP + Thiamin -> AMP + H+ + Thiamine diphosphate  (cytosol)
   Genes: g.1489.peg.1171
   KEGG R00619; MetaNetX MNXR104886

10. thiaminase, EC 3.5.99.2
   H2O + Thiamin -> 4-Amino-5-hydroxymethyl-2-methylpyrimidine + 4-Methyl-5-(2-hydroxyethyl)-thiazole + H+  (cytosol)
   Genes: g.1489.peg.1857
   MetaNetX MNXR5106

11. hydroxyethylthiazole kinase, EC 2.7.1.50
   4-Methyl-5-(2-hydroxyethyl)-thiazole + ATP -> 4-Methyl-5-(2-phosphoethyl)-thiazole + ADP + H+  (cytosol)
   Genes: g.1489.peg.2834 or g.1489.peg.1928
   MetaNetX MNXR2946